Murein Recycling in an organism or community that the file does not name
Subsystem of target_model_Cluster36_t1pks_otherks (kaist-sbml/gem), a genome-scale metabolic model of an organism or community that the file does not name. It holds 11 reactions and 9 genes.

reaction | equation | compartment | EC | gene rule | PMID
tetrapeptide L,D-carboxypeptidase | H2O + L-alanine-D-glutamate-meso-2,6-diaminoheptanedioate-D-alanine -> D-Alanine + L-alanine-D-glutamate-meso-2,6-diaminoheptanedioate | cytoplasm | - | SAP1_RS10035 | -
L-alanyl-gamma-D-glutamyl-meso-diaminopimelate hydrolase | L-alanine-D-glutamate-meso-2,6-diaminoheptanedioate + H2O -> meso-2,6-Diaminoheptanedioate + L-alanine-D-glutamate | cytoplasm | - | SAP1_RS16970 or SAP1_RS32475 | -
N-acetylglucosamine kinase | N-Acetyl-D-glucosamine + ATP -> N-Acetyl-D-glucosamine 6-phosphate + ADP + H+ | cytoplasm | 2.7.1.59 | SAP1_RS20410 or SAP1_RS05930 or SAP1_RS36980 or SAP1_RS10465 | -
N-Acetyl-D-glucosamine(anhydrous)N-Acetylmuramyl-tetrapeptide L,D-carboxypeptidase | H2O + N-Acetyl-D-glucosamine(anhydrous)N-Acetylmuramyl-tetrapeptide -> N-Acetyl-D-glucosamine(anhydrous)N-Acetylmuramyl-tripeptide + D-Alanine | cytoplasm | - | SAP1_RS10035 | -
anhydrous-N-Acetylmuramyl-tetrapeptide L,D-carboxypeptidase | 1,6-anhydrous-N-Acetylmuramyl-tetrapeptide + H2O -> D-Alanine + 1,6-anhydrous-N-Acetylmuramyl-tripeptide | cytoplasm | - | SAP1_RS10035 | -
1,6-anhydrous-N-Acetylmuramate kinase | 1,6-anhydrous-N-Acetylmuramate + ATP + H2O -> N-acetylmuramate 6-phosphate + H+ + ADP | cytoplasm | - | SAP1_RS09065 | -
murein D,D-endopeptidase (murein4px4p) | two disacharide linked murein units, tetrapeptide corsslinked tetrapeptide (A2pm->D-ala) (middle of chain) + H2O -> two linked disacharide tetrapeptide murein units (uncrosslinked, middle of chain) | cytoplasm | - | SAP1_RS24155 | -
murein D,D-endopeptidase (murein3px4p) | two disacharide linked murein units, tripeptide crosslinked tetrapeptide (A2pm->D-ala) (middle of chain) + H2O -> two linked disacharide tetrapeptide and tripeptide murein units (uncrosslinked, middle of chain) | cytoplasm | - | SAP1_RS24155 | -
murein D,D-endopeptidase (murein5px4p) | two disacharide linked murein units, pentapeptide crosslinked tetrapeptide (A2pm->D-ala) (middle of chain) + H2O -> two linked disacharide pentapeptide and tetrapeptide murein units (uncrosslinked, middle of chain) | cytoplasm | - | SAP1_RS24155 | -
murein D,D-endopeptidase (murein4px4px4p) | H2O + three disacharide linked murein units (tetrapeptide crosslinked tetrapeptide (A2pm->D-ala) & tetrapeptide corsslinked tetrapeptide (A2pm->D-ala)) (middle of chain) -> three disacharide linked murein units (tetrapeptide crosslinked tetrapeptide (A2pm->D-ala), one uncrosslinked tetrapaptide) (middle of chain) | cytoplasm | - | SAP1_RS24155 | -
UDP-N-acetylmuramoyl-L-alanyl-D-gamma-glutamyl-meso-2,6-diaminopimelate-D-alanine L,D-carboxypeptidase | UDP-N-acetylmuramoyl-L-alanyl-D-gamma-glutamyl-meso-2,6-diaminopimelate-D-alanine + H2O -> D-Alanine + UDP-N-acetylmuramoyl-L-alanyl-D-gamma-glutamyl-meso-2,6-diaminopimelate | cytoplasm | - | SAP1_RS10035 | -